One subsystem of AGORA2 Escherichia coli KTE50, a genome-scale metabolic model of Escherichia coli KTE50, version 2.01: 3 reactions and 7 genes.

1. 3-Sulfoalanine Carboxy-Lyase, EC 4.1.1.15, 4.1.1.29
   L-cysteate(1-) + H+ => CO2 + Taurine  (cytosol)
   Genes: WP_000978644.1 or WP_001295380.1
   Rhea 25224; KEGG R01682; MetaNetX MNXR101032

2. L-arginine:taurine amidinotransferase
   L-arginine + Taurine <=> Ornithine + Taurocyamine  (cytosol)
   Genes: A1S9_RS02535 or A1S9_RS17450 or A1S9_RS15055 or A1S9_RS10915

3. Hypotaurine:NAD+ Oxidoreductase
   H2O + Hypotaurine + NAD+ <=> H+ + NADH + Taurine  (cytosol)
   Genes: WP_000160811.1
   MetaNetX MNXR105333

Subsystem: Taurine and hypotaurine metabolism